# Terpenoid backbone biosynthesis - Rhizobium sp. SRDI969
KEGG pathway rhis00900
Organism: Rhizobium sp. SRDI969 (Prokaryotes > Bacteria > Alphaproteobacteria > Rhizobium)
Genes are placed on KEGG's reference pathway by orthology. The organism may not use every step.
Only part of this genome's gene assignments is listed here.
Class: Metabolism > Metabolism of terpenoids and polyketides

Terpenoids, also known as isoprenoids, are a large class of natural products consisting of isoprene (C5) units. There are two biosynthetic pathways, the mevalonate pathway and the non-mevalonate pathway or the MEP/DOXP pathway, for the terpenoid building blocks: isopentenyl diphosphate (IPP) and dimethylallyl diphosphate (DMAPP). The action of prenyltransferases then generates higher-order building blocks: geranyl diphosphate (GPP), farsenyl diphosphate (FPP), and geranylgeranyl diphosphate (GGPP), which are the precursors of monoterpenoids (C10), sesquiterpenoids (C15), and diterpenoids (C20), respectively. Condensation of these building blocks gives rise to the precursors of sterols (C30) and carotenoids (C40). The MEP/DOXP pathway is absent in higher animals and fungi, but in green plants the MEP/DOXP and mevalonate pathways co-exist in separate cellular compartments. The MEP/DOXP pathway, operating in the plastids, is responsible for the formation of essential oil monoterpenes and linalyl acetate, some sesquiterpenes, diterpenes, and carotenoids and phytol. The mevalonate pathway, operating in the cytosol, gives rise to triterpenes, sterols, and most sesquiterpenes.

C5 isoprenoid biosynthesis, non-mevalonate pathway (module M00096, partly present):
1. D-Glyceraldehyde 3-phosphate + Pyruvate <=> 1-Deoxy-D-xylulose 5-phosphate. Reaction R05636.
2. 1-Deoxy-D-xylulose 5-phosphate => 2-C-Methyl-D-erythritol 4-phosphate. 2-C-Methyl-D-erythritol 4-phosphate + NADP+ <=> 1-Deoxy-D-xylulose 5-phosphate + NADPH + H+ (R05688, EC 1.1.1.267). Catalysed by 1-deoxy-D-xylulose-5-phosphate reductoisomerase: dxr (N2A41_20660).
3. 2-C-Methyl-D-erythritol 4-phosphate => 4-(Cytidine 5'-diphospho)-2-C-methyl-D-erythritol. 2-C-Methyl-D-erythritol 4-phosphate + CTP <=> 4-(Cytidine 5'-diphospho)-2-C-methyl-D-erythritol + Diphosphate (R05633, EC 2.7.7.60). Catalysed by 2-C-methyl-D-erythritol 4-phosphate cytidylyltransferase / 2-C-methyl-D-erythritol 2,4-cyclodiphosphate synthase: N2A41_09275.
4. 4-(Cytidine 5'-diphospho)-2-C-methyl-D-erythritol => 2-Phospho-4-(cytidine 5'-diphospho)-2-C-methyl-D-erythritol. Reaction R05634.
5. 2-Phospho-4-(cytidine 5'-diphospho)-2-C-methyl-D-erythritol => 2-C-Methyl-D-erythritol 2,4-cyclodiphosphate. 2-Phospho-4-(cytidine 5'-diphospho)-2-C-methyl-D-erythritol <=> 2-C-Methyl-D-erythritol 2,4-cyclodiphosphate + CMP (R05637, EC 4.6.1.12). Catalysed by 2-C-methyl-D-erythritol 4-phosphate cytidylyltransferase / 2-C-methyl-D-erythritol 2,4-cyclodiphosphate synthase: N2A41_09275.
6. 2-C-Methyl-D-erythritol 2,4-cyclodiphosphate => 1-Hydroxy-2-methyl-2-butenyl 4-diphosphate. 2-C-Methyl-D-erythritol 2,4-cyclodiphosphate + 2 Reduced ferredoxin <=> 1-Hydroxy-2-methyl-2-butenyl 4-diphosphate + H2O + 2 Oxidized ferredoxin (R08689, EC 1.17.7.1). Catalysed by (E)-4-hydroxy-3-methylbut-2-enyl-diphosphate synthase: ispG (N2A41_21730). Alternatively: 1-Hydroxy-2-methyl-2-butenyl 4-diphosphate + H2O + Oxidized flavodoxin <=> 2-C-Methyl-D-erythritol 2,4-cyclodiphosphate + Reduced flavodoxin (R10859, EC 1.17.7.3). Catalysed by (E)-4-hydroxy-3-methylbut-2-enyl-diphosphate synthase: ispG.
7. 1-Hydroxy-2-methyl-2-butenyl 4-diphosphate => Isopentenyl diphosphate. Reaction R05884.
8. Isopentenyl diphosphate <=> Dimethylallyl diphosphate. Reaction R01123.
